# Protein export - Sphingomonas sp. MM-1
KEGG pathway sphm03060
Organism: Sphingomonas sp. MM-1 (Prokaryotes > Bacteria > Alphaproteobacteria > Sphingomonas)
Projected from a reference pathway through KEGG orthologs, so not all of it need apply to this organism.
Class: Genetic Information Processing > Folding, sorting and degradation

[Genes]
- secY (G432_08035): preprotein translocase subunit SecY [K03076]
- G432_17875: preprotein translocase subunit SecE [K03073]
- G432_02610: preprotein translocase subunit SecG [K03075]
- secD (G432_07105): preprotein translocase subunit SecD [K03072]
- G432_07110: protein-export membrane protein SecF [K03074]
- G432_07100: protein translocase subunit yajC [K03210]
- G432_15405: membrane protein insertase [K03217]
- G432_16255: preprotein translocase subunit SecA [K03070; EC 7.4.2.8]
- G432_15360: protein-export protein secB [K03071]
- G432_00865: signal recognition particle protein [K03106; EC 3.6.5.4]
- G432_03110: signal recognition particle-docking protein FtsY [K03110]
- tatA (G432_05475): twin arginine translocase protein A [K03116]
- G432_05470: twin-arginine translocation protein subunit TatB [K03117]
- G432_05465: Sec-independent protein translocase subunit TatC [K03118]
- G432_01240: signal peptidase I [K03100; EC 3.4.21.89]
- G432_14225: signal peptidase I [K03100; EC 3.4.21.89]
- G432_09805: lipoprotein signal peptidase [K03101; EC 3.4.23.36]
